Tetracycline biosynthesis in Desulfitobacterium dehalogenans (strain ATCC 51507 / DSM 9161 / JW/IU-DC1)
Subsystem of Path2Models BMID000000142715, a genome-scale metabolic model of Desulfitobacterium dehalogenans (strain ATCC 51507 / DSM 9161 / JW/IU-DC1). It holds 1 reaction and 3 genes.
The model assigns no subsystems; reactions are grouped by the KEGG pathway of their KEGG reaction, so a group may be only a fragment of its pathway. Arrows are two-way because the pipeline did not curate directions.

1. Acetyl-CoA:carbon-dioxide ligase (ADP-forming), EC 6.4.1.2
   H(+) + malonyl-CoA(5-) + ADP + phosphate <-> acetyl-CoA(4-) + ATP + bicarbonate  (intracellular)
   Genes: Desde_1928 or Desde_1929 or Desde_2945
   KEGG R00742

Genes: Desde_1928, Desde_1929, Desde_2945